Cardiolipin Biosynthesis CL(i-14:0/i-14:0/a-17:0/i-17:0)[rac] (SMP0392617)

Organism: Homo sapiens
Category: Metabolite Pathway / Metabolic

Summary
Cardiolipin (CL) is an important component of the inner mitochondrial membrane where it constitutes about 20% of the total lipid composition. It is essential for the optimal function of numerous enzymes that are involved in mitochondrial energy metabolism (Wikipedia). Cardiolipin biosynthesis occurs mainly in the mitochondria, but there also exists an alternative synthesis route for CDP-diacylglycerol that takes place in the endoplasmic reticulum. This second route may supplement this pathway. All membrane-localized enzymes are coloured dark green in the image. First, dihydroxyacetone phosphate (or glycerone phosphate) from glycolysis is used by the cytosolic enzyme glycerol-3-phosphate dehydrogenase [NAD(+)] to synthesize sn-glycerol 3-phosphate. Second, the mitochondrial outer membrane enzyme glycerol-3-phosphate acyltransferase esterifies an acyl-group to the sn-1 position of sn-glycerol 3-phosphate to form 1-acyl-sn-glycerol 3-phosphate (lysophosphatidic acid or LPA). Third, the enzyme 1-acyl-sn-glycerol-3-phosphate acyltransferase converts LPA into phosphatidic acid (PA or 1,2-diacyl-sn-glycerol 3-phosphate) by esterifying an acyl-group to the sn-2 position of the glycerol backbone. PA is then transferred to the inner mitochondrial membrane to continue cardiolipin synthesis. Fourth, magnesium-dependent phosphatidate cytidylyltransferase catalyzes the conversion of PA into CDP-diacylglycerol. Fifth, CDP-diacylglycerol--glycerol-3-phosphate 3-phosphatidyltransferase synthesizes phosphatidylglycerophosphate (PGP). Sixth, phosphatidylglycerophosphatase and protein-tyrosine phosphatase dephosphorylates PGP to form phosphatidylglycerol (PG). Last, cardiolipin synthase catalyzes the synthesis of cardiolipin by transferring a phosphatidyl group from a second CDP-diacylglycerol to PG. It requires a divalent metal cation cofactor.

Proteins
Glycerol-3-phosphate dehydrogenase [NAD(+)], cytoplasmic (GPD1, P21695); 1-Acyl-sn-glycerol-3-phosphate acyltransferase epsilon (AGPAT5, Q9NUQ2); Phosphatidate cytidylyltransferase 2 (CDS2, O95674); CDP-diacylglycerol--glycerol-3-phosphate 3-phosphatidyltransferase, mitochondrial (PGS1, Q32NB8); Phosphatidylglycerophosphatase and protein-tyrosine phosphatase 1 (PTPMT1, Q8WUK0); Cardiolipin synthase (CRLS1, Q9UJA2); Glycerol-3-phosphate acyltransferase

Genes in the diagram
GPAM

Metabolites
CDP-DG(a-17:0/i-17:0); CDP-DG(i-14:0/i-14:0); Coenzyme A; Cytidine monophosphate; Cytidine triphosphate; Dihydroxyacetone phosphate; Glycerol 3-phosphate; Hydrogen Ion; Isotetradecanoyl-CoA; LysoPA(i-14:0/0:0); NAD; NADH; PA(i-14:0/i-14:0); PG(16:0/16:0); PGP(i-14:0/i-14:0); Phosphate; Pyrophosphate; Water

Reactions among these elements
1. Dihydroxyacetone phosphate + NADH => Glycerol 3-phosphate + NAD; catalysed by Glycerol-3-phosphate dehydrogenase [NAD(+)], cytoplasmic (GPD1)
2. Isotetradecanoyl-CoA + Glycerol 3-phosphate => Coenzyme A + LysoPA(i-14:0/0:0); catalysed by Glycerol-3-phosphate acyltransferase (GPAM)
3. LysoPA(i-14:0/0:0) + Isotetradecanoyl-CoA => PA(i-14:0/i-14:0) + Coenzyme A; catalysed by 1-Acyl-sn-glycerol-3-phosphate acyltransferase epsilon (AGPAT5)
4. Cytidine triphosphate + PA(i-14:0/i-14:0) => Pyrophosphate + CDP-DG(i-14:0/i-14:0); catalysed by Phosphatidate cytidylyltransferase 2 (CDS2)
5. CDP-DG(i-14:0/i-14:0) + Glycerol 3-phosphate => PGP(i-14:0/i-14:0) + Cytidine monophosphate; catalysed by CDP-diacylglycerol--glycerol-3-phosphate 3-phosphatidyltransferase, mitochondrial (PGS1)

References
PMID 16678169, PMID 21173190, PMID 22409430, PMID 18238778, PMID 24549054, PMID 7772607, PMID 14702039, PMID 17974005